One subsystem of AGORA2 Enterococcus faecium EnGen0318, a genome-scale metabolic model of Enterococcus faecium EnGen0318, version 2.01: 19 reactions and 23 genes.

- 5-Deoxyadenosine + H2O => 5-deoxyribose + Adenine in the cytosol. 5-deoxyadenosine nuclosidase, no gene assigned.
- 4-Aminobutanoate + L-arginine <=> 4-Guanidinobutanoate + Ornithine in the cytosol. L-Arginine:glycine amidinotransferase, encoded by E6A31_RS07135 or UKI_RS16335.
- Ornithine => Ammonium + L-proline in the cytosol. ornithine cyclodeaminase (EC 4.3.1.12), encoded by 1158648.3.2566.peg. MetaNetX MNXR83536.
- NADP+ + L-proline <=> 1-Pyrroline-5-carboxylate + 2 H+ + NADPH in the cytosol. L-ProlineNADP+ 5-oxidoreductase (EC 1.5.1.2), encoded by WP_002296027.1 or UKI_RS13125. MetaNetX MNXR7299.
- NAD+ + L-proline => 1-Pyrroline-5-carboxylate + 2 H+ + NADH in the cytosol. L-ProlineNAD+ 5-Oxidoreductase (EC 1.5.1.2, 1.5.99.8), encoded by UKI_RS13125 or WP_002296027.1. Rhea 14108; KEGG R01248; MetaNetX MNXR102303.
- N(2)-acetyl-L-ornithine + L-glutamate <=> N-acetyl-L-glutamate(2-) + Ornithine in the cytosol. ornithine transacetylase (EC 2.3.1.35), encoded by 1158648.3.2548_17.peg. MetaNetX MNXR32051.
- L-arginine + H2O => L-citrulline + Ammonium in the cytosol. Arginine deiminase (EC 3.5.3.6), encoded by (arcA or UKI_RS15560) or (UKI_RS15560 or arcA). MetaNetX MNXR81722.
- ATP + CO2 + Ammonium <=> ADP + Carbamoyl phosphate + 2 H+ in the cytosol. Carbamate kinase (EC 2.7.2.2), encoded by UKI_RS15570 or arcC. MetaNetX MNXR81878.
- N(2)-acetyl-L-ornithine + Carbamoyl phosphate => N-Acetyl-L-citrulline + phosphate in the cytosol. N-acetylornithine carbamoyltransferase (EC 2.1.3.9), encoded by tkt or UKI_RS17370. MetaNetX MNXR8742.
- 2-Oxoglutarate + erythro-4-hydroxy-L-glutamate(1-) => 4-hydroxy-2-oxoglutarate(2-) + L-glutamate in the cytosol. L-Erythro-4-Hydroxyglutamate:2-Oxoglutarate Aminotransferase (EC 2.6.1.1), encoded by UKI_RS05865 or UKI_RS05120 or WP_002304682.1 or UKI_RS10080. MetaNetX MNXR33771.
- 4-hydroxy-2-oxoglutarate(2-) <=> glyoxylate + Pyruvate in the cytosol. 2-dehydro-3-deoxy-phosphogluconate aldolase (EC 4.1.2.14), encoded by (UKI_RS13700 and UKI_RS13700) or UKI_RS13700. MetaNetX MNXR1487.
- ATP + L-glutamate => ADP + L-Glutamate 5-phosphate in the cytosol. glutamate 5-kinase (EC 2.7.2.11), encoded by 1158648.3.1194.peg. MetaNetX MNXR32778.
- L-Glutamate 5-phosphate + H+ + NADPH <=> L-Glutamate 5-semialdehyde + NADP+ + phosphate in the cytosol. Glutamate-5-semialdehyde dehydrogenase, reversible (EC 1.2.1.41), encoded by 1158648.3.1193.peg. MetaNetX MNXR2454.
- gamma-glutamyl-gamma-butyraldehyde + H2O + NADP+ <=> gamma-glutamyl-gamma aminobutyric acid + 2 H+ + NADPH in the cytosol. gamma-glutamyl-gamma aminobutyric acid dehydrogenase (EC 1.2.1.-), encoded by UKI_RS09720 or E6A31_RS02070. MetaNetX MNXR2598.
- gamma-glutamyl-gamma-butyraldehyde + H2O + NAD+ <=> gamma-glutamyl-gamma aminobutyric acid + 2 H+ + NADH in the cytosol. Gamma-glutamyl-gamma aminobutyric acid dehydrogenase, NAD (EC 1.2.1.-), encoded by UKI_RS09720 or E6A31_RS02070. MetaNetX MNXR85589.
- 5-Methylthioadenosine + H2O => 5-Methylthio-D-ribose + Adenine in the cytosol. methylthioadenosine nucleosidase (EC 3.2.2.16), encoded by UKI_RS10020 and UKI_RS10020. MetaNetX MNXR3638.
- Putrescine + Spermidine <=> trimethylenediaminium + Homospermidine in the cytosol. Spermidine:putrescine 4-aminobutyltransferase, encoded by WP_002289438.1.
- 2 Putrescine <=> Homospermidine + Ammonium in the cytosol. Putrescine:putrescine 4-aminobutyltransferase (ammonia-forming), encoded by WP_002289438.1.
- 2 H2O + 2 H+ + N2-Succinyl-L-arginine => CO2 + 2 Ammonium + N2-Succinyl-L-ornithine in the cytosol. Succinylarginine dihydrolase (EC 2.6.1.69), encoded by UKI_RS15560 or arcA. MetaNetX MNXR84149.

Subsystem: Arginine and proline metabolism